# Phosphatidylethanolamine Biosynthesis PE(20:5(5Z,8Z,11Z,14Z,17Z)/20:3(5Z,8Z,11Z)) (PW133220)

Organism: Mus musculus
Category: Metabolic
Propagated by homology from PW016493

## Summary
Phosphatidylethanolamines (PE) are a class of phospholipids that incorporate a phosphoric acid headgroup into a diacylglycerol backbone. They are the second most abundant phospholipid in eukaryotic cell membranes, and contrary to phosphatidylcholine, it is concentrated with phosphatidylserine in the cell membrane's inner leaflet. In Homo sapiens, there exist two phosphatidylethanolamine biosynthesis pathways. In the visualization, all enzymes that are dark green in colour are membrane-localized. The first pathway synthesizes phosphatidylethanolamine from ethanolamine via the Kennedy pathway. First, the cytosol-localized enzyme choline/ethanolamine kinase catalyzes the conversion of choline into phosphocholine. Second, choline-phosphate cytidylyltransferase, localized to the endoplasmic reticulum membrane, catalyzes the conversion of phosphocholine to CDP-choline. Last, choline/ethanolaminephosphotransferase catalyzes phosphatidylcholine biosynthesis from CDP-choline. It requires either magnesium or manganese ions as cofactors. Phosphatidylethanolamine is also synthesized from phosphatidylserine at the mitochondrial inner membrane by phosphatidylserine decarboxylase. Phosphatidylserine, itself, is synthesized using a base-exchange reaction with phosphatidylcholine. This reaction is catalyzed by phosphatidylserine synthase which is located in the endoplasmic reticulum membrane.

## Reactions among these elements
1. Ethanolamine + Adenosine triphosphate => O-Phosphoethanolamine + Adenosine diphosphate + Hydrogen Ion; catalyst: Choline/ethanolamine kinase (Chka)
2. Cytidine triphosphate + O-Phosphoethanolamine => Pyrophosphate + CDP-ethanolamine; catalyst: Ethanolamine-phosphate cytidylyltransferase (Pcyt2)
3. CDP-ethanolamine + DG(20:5(5Z,8Z,11Z,14Z,17Z)/20:3(5Z,8Z,11Z)/0:0) => Cytidine monophosphate + PE(20:5(5Z,8Z,11Z,14Z,17Z)/20:3(5Z,8Z,11Z)); catalyst: Choline/ethanolaminephosphotransferase
4. PC(20:5(5Z,8Z,11Z,14Z,17Z)/20:3(5Z,8Z,11Z)) + L-Serine => Choline + PS(20:5(5Z,8Z,11Z,14Z,17Z)/20:3(5Z,8Z,11Z)); catalyst: Phosphatidylserine synthase
5. PS(20:5(5Z,8Z,11Z,14Z,17Z)/20:3(5Z,8Z,11Z)) => PE(20:5(5Z,8Z,11Z,14Z,17Z)/20:3(5Z,8Z,11Z)) + Carbon dioxide; catalyst: Phosphatidylserine decarboxylase

## Proteins
Ethanolamine-phosphate cytidylyltransferase (Pcyt2, Q922E4)

## Metabolites
Adenosine diphosphate; Adenosine triphosphate; Carbon dioxide; CDP-ethanolamine; Choline; Cytidine monophosphate; Cytidine triphosphate; DG(20:5(5Z,8Z,11Z,14Z,17Z)/20:3(5Z,8Z,11Z)/0:0); Ethanolamine; Hydrogen Ion; L-Serine; O-Phosphoethanolamine; PC(20:5(5Z,8Z,11Z,14Z,17Z)/20:3(5Z,8Z,11Z)); PE(20:5(5Z,8Z,11Z,14Z,17Z)/20:3(5Z,8Z,11Z)); Phosphatidylcholine; PS(20:5(5Z,8Z,11Z,14Z,17Z)/20:3(5Z,8Z,11Z)); Pyrophosphate